Glyoxylate and dicarboxylate metabolism in Escherichia coli KTE86
Subsystem of AGORA2 Escherichia coli KTE86, a genome-scale metabolic model of Escherichia coli KTE86, version 2.01. It holds 19 reactions and 34 genes.

1. 2-Hydroxy-3-oxoadipate glyoxylate-lyase (carboxylating)
   2-Hydroxy-3-oxoadipate + CO2 ⇌ 2-Oxoglutarate + glyoxylate + H+  (cytosol)
   Genes: A1W5_RS09070

2. Glyoxylate Oxidase
   glyoxylate + H2O + NAD+ → 2 H+ + NADH + oxalate(2-)  (cytosol)
   Genes: WP_000183974.1 or WP_000153502.1 or WP_001075697.1 or WP_000115980.1

3. Glyoxylate synthase, reversible, EC 2.3.3.9
   CoA + H+ + L-malate ⇌ Acetyl-CoA + glyoxylate + H2O  (cytosol)
   Genes: 1182691.3.3542_45.peg or 1182691.3.4629_44.peg

4. Formate Dehydrogenase, EC 1.2.1.2
   Formate + NAD+ → CO2 + NADH  (cytosol)
   Genes: A1W5_RS13230 or (A1W5_RS13240 or A1W5_RS13245) or A1W5_RS13235 or A1W5_RS13135 or (A1W5_RS00390 or A1W5_RS00395) or A1W5_RS00405 or A1W5_RS00400 or A1W5_RS00385

5. Glycolaldehyde dehydrogenase, EC 1.2.1.21
   glycolaldehyde + H2O + NAD+ ⇌ glycolate + 2 H+ + NADH  (cytosol)
   Genes: A1W5_RS13495

6. Glycolate oxidase, EC 1.1.3.15
   glycolate + O2 → glyoxylate + Hydrogen peroxide  (cytosol)
   Genes: A1W5_RS05050 and unknown gene

7. Glycolate oxidase, EC 1.1.3.15
   glycolate + Ubiquinone-8 → glyoxylate + Ubiquinol-8  (cytosol)
   Genes: A1W5_RS05050 and A1W5_RS05060 and A1W5_RS05055

8. Glycolate oxidase, EC 1.1.3.15
   glycolate + Menaquinone 8 → glyoxylate + Menaquinol 8  (cytosol)
   Genes: A1W5_RS05050 and A1W5_RS05060 and A1W5_RS05055

9. Glycolate oxidase, EC 1.1.3.15
   2-Demethylmenaquinone 8 + glycolate → 2-Demethylmenaquinol 8 + glyoxylate  (cytosol)
   Genes: A1W5_RS05060 and A1W5_RS05050 and A1W5_RS05055

10. hydroxypyruvate isomerase, EC 5.3.1.22
   3-hydroxypyruvate ⇌ 2-Hydroxy-3-oxopropanoate  (cytosol)
   Genes: A1W5_RS06870

11. tartronate semialdehyde reductase irreversible
   2-Hydroxy-3-oxopropanoate + H+ + NADH → D-glycerate + NAD+  (cytosol)
   Genes: (WP_001350452.1 or A1W5_RS04290) or (WP_001350452.1 or A1W5_RS04290)

12. Glycerate Kinase, EC 2.7.1.165, 2.7.1.31
   ATP + D-glycerate → D-Glycerate 2-phosphate + ADP + H+  (cytosol)
   Genes: A1W5_RS12520 or A1W5_RS08405 or WP_001350223.1

13. tartronate semialdehyde reductase, NADP, EC 1.1.1.60
   2-Hydroxy-3-oxopropanoate + H+ + NADPH ⇌ D-glycerate + NADP+  (cytosol)
   Genes: (WP_001350452.1 or A1W5_RS04290) or (WP_001350452.1 or A1W5_RS04290)

14. lacaldehyde reductase (S-propane-1,2-diol forming), EC 1.1.1.77
   H+ + (S)-lactaldehyde + NADH ⇌ (S)-propane-1,2-diol + NAD+  (cytosol)
   Genes: (WP_001350150.1 or A1W5_RS06575) or (A1W5_RS06575 or WP_001350150.1)

15. Phosphoglycolate Phosphatase, EC 3.1.3.18
   2-phosphonatoglycolate(3-) + H2O → glycolate + phosphate  (cytosol)
   Genes: WP_001031712.1 or A1W5_RS03050

16. (R,R)-tartrate carboxy-lyase (D-glycerate-forming), irreversible
   H+ + L-tartrate → CO2 + D-glycerate  (cytosol)
   Genes: A1W5_RS0124365 and A1W5_RS0124365

17. L(+)-tartrate dehydratase, EC 4.2.1.32
   L-tartrate → H2O + Oxaloacetate  (cytosol)
   Genes: A1W5_RS04560 or A1W5_RS04565

18. tartrate dehydrogenase, EC 1.1.1.93
   NAD+ + L-tartrate ⇌ H+ + NADH + Oxaloglycolate  (cytosol)
   Genes: (A1W5_RS0124365 and A1W5_RS0124365) or A1W5_RS0124365

19. meso-Tartaric acid:NAD+ oxidoreductase, EC 1.1.1.93
   NAD+ + meso-Tartrate ⇌ H+ + NADH + Oxaloglycolate  (cytosol)
   Genes: (A1W5_RS0124365 and A1W5_RS0124365) or A1W5_RS0124365

Genes: A1W5_RS09070, A1W5_RS13230, A1W5_RS13240, A1W5_RS13245, A1W5_RS13235, A1W5_RS13135, A1W5_RS00390, A1W5_RS00395, A1W5_RS00405, A1W5_RS00400, A1W5_RS00385, A1W5_RS13495, WP_000183974.1, WP_000153502.1, WP_001075697.1, WP_000115980.1, 1182691.3.3542_45.peg, 1182691.3.4629_44.peg, A1W5_RS12520, A1W5_RS08405, WP_001350223.1, A1W5_RS05050, A1W5_RS05060, A1W5_RS05055, A1W5_RS06870, WP_001350150.1, A1W5_RS06575, WP_001031712.1, A1W5_RS03050, A1W5_RS0124365, A1W5_RS04560, A1W5_RS04565, WP_001350452.1, A1W5_RS04290